SRR9275057.asm1 (Gibbons-Lab/2021_microbiome_course_data): Selenoamino acid metabolism
Organism: an organism or community that the file does not name
4 reactions and 5 genes.
The model file names no subsystems; reactions are grouped by the subsystem or pathway that their identifiers have in BiGG, VMH, KEGG or MetaCyc, so a group may be only a fragment of its pathway.

reaction | equation | compartment | EC | gene rule | PMID
Selenate adenylyltransferase | ATP + H+ + Selenate → Adenylylselenate + Diphosphate | cytosol | 2.7.7.4 | k141_90_59 or (k141_90_57 and k141_90_58) | -
Adenylyl-selenate kinase | Adenylylselenate + ATP → 3'-Phosphoadenylylselenate + ADP + H+ | cytosol | 2.7.1.25 | k141_90_59 or (k141_90_57 and k141_90_58) | -
O3-Acetyl-L-serine acetate-lyase (adding hydrogen sulfide), cytosol | O-Acetyl-L-serine + Selenide → Acetate + Selenocysteine | cytosol | 2.5.1.47 | k141_90_46 | -
Selenocysteine lyase (nadph) | NADPH + Selenocysteine → L-Alanine + NADP+ + Selenide | cytosol | - | k141_111_124 | -

Genes: k141_90_46, k141_90_59, k141_90_57, k141_90_58, k141_111_124